Gut microbiome atlas model msp_0012: Citrate cycle (TCA cycle)
Organism: Parabacteroides distasonis (metagenomic species pangenome msp_0012)
11 reactions.
The model file names no subsystems; reactions are grouped by the subsystem or pathway that their identifiers have in BiGG, VMH, KEGG or MetaCyc, so a group may be only a fragment of its pathway.

1. Oxalosuccinate:NADP+ oxidoreductase (decarboxylating) (rxn00199), EC 1.1.1.42
   H+ + Oxalosuccinate -> CO2 + 2-Oxoglutarate  (cytosol)

2. 2-oxoglutarate:ferredoxin oxidoreductase (decarboxylating) (rxn14048), EC 1.2.7.3
   CoA + 2-Oxoglutarate + 2 Oxidizedferredoxin -> CO2 + 2 H+ + Succinyl-CoA + 2 Reducedferredoxin  (cytosol)

3. succinyl-CoA:enzyme N6-(dihydrolipoyl)lysine S-succinyltransferase (rxn01872), EC 2.3.1.61
   Succinyl-CoA + Dihydrolipoamide <-> CoA + S-Succinyldihydrolipoamide  (cytosol)

4. (S)-malate:NAD+ oxidoreductase (rxn00248), EC 1.1.1.37
   NAD + L-Malate <-> NADH + Oxaloacetate + H+  (cytosol)

5. Pyruvate:carbon-dioxide ligase (ADP-forming) (rxn00250), EC 6.4.1.1
   ATP + Pyruvate + H2CO3 <-> ADP + Phosphate + Oxaloacetate + H+  (cytosol)

6. Citrate oxaloacetate-lyase ((pro-3S)-CH2COO- -> acetyl-CoA) (rxn00256), EC 2.3.3.1, 2.3.3.3, 4.1.3.7
   H2O + Acetyl-CoA + Oxaloacetate -> CoA + H+ + Citrate  (cytosol)

7. citrate hydro-lyase (rxn00974), EC 4.2.1.3, 4.2.1.4
   Citrate <-> H2O + cis-Aconitate  (cytosol)

8. isocitrate hydro-lyase (rxn01388), EC 4.2.1.3
   Isocitrate <-> H2O + cis-Aconitate  (cytosol)

9. (S)-Malate hydro-lyase (rxn00799), EC 4.2.1.2
   L-Malate <-> H2O + Fumarate  (cytosol)

10. Succinate:ubiquinone oxidoreductase (rxn06109), EC 1.3.5.1
   Succinate + Q <-> Fumarate + QH2  (cytosol)

11. Isocitrate:NADP+ oxidoreductase (decarboxylating) (rxn01387), EC 1.1.1.42
   NADPH + H+ + Oxalosuccinate -> NADP + Isocitrate  (cytosol)